One subsystem of Serinicoccus-marinus (paromita98/RECONSTRUCTION-OF-GENOME-SCALE-METABOLIC-MODEL), a genome-scale metabolic model of Serinicoccus marinus: 3 reactions and 2 genes.

reaction | equation | compartment | EC | gene rule | PMID
5-phosphoribosylamine:diphosphate phospho-alpha-D-ribosyltransferase (glutamate-amidating) | H2O + L-Glutamine + PRPP → PPi + H+ + L-Glutamate + 5-Phosphoribosylamine | cytosol | 2.4.2.14 | NZ_CP043808_1_2865938_2864589 | -
2-(Formamido)-N1-(5-phosphoribosyl)acetamidine cyclo-ligase (ADP-forming) | ATP + 5'-Phosphoribosylformylglycinamidine → Phosphate + H+ + ADP + AIR | cytosol | 6.3.3.1 | NZ_CP043808_1_2862091_2861081 | -
10-Formyltetrahydrofolate:5'-phosphoribosylglycinamide formyltransferase | 10-Formyltetrahydrofolate + GAR ⇌ H+ + Tetrahydrofolate + N-Formyl-GAR | cytosol | 2.1.2.2 | - | -

Subsystem: 5-aminoimidazole ribonucleotide biosynthesis I